Cardiolipin Biosynthesis CL(13:0/i-14:0/17:0/i-21:0) (SMP0197450)

Organism: Homo sapiens
Category: Metabolite Pathway / Metabolic

Summary
Cardiolipin (CL) is an important component of the inner mitochondrial membrane where it constitutes about 20% of the total lipid composition. It is essential for the optimal function of numerous enzymes that are involved in mitochondrial energy metabolism (Wikipedia). Cardiolipin biosynthesis occurs mainly in the mitochondria, but there also exists an alternative synthesis route for CDP-diacylglycerol that takes place in the endoplasmic reticulum. This second route may supplement this pathway. All membrane-localized enzymes are coloured dark green in the image. First, dihydroxyacetone phosphate (or glycerone phosphate) from glycolysis is used by the cytosolic enzyme glycerol-3-phosphate dehydrogenase [NAD(+)] to synthesize sn-glycerol 3-phosphate. Second, the mitochondrial outer membrane enzyme glycerol-3-phosphate acyltransferase esterifies an acyl-group to the sn-1 position of sn-glycerol 3-phosphate to form 1-acyl-sn-glycerol 3-phosphate (lysophosphatidic acid or LPA). Third, the enzyme 1-acyl-sn-glycerol-3-phosphate acyltransferase converts LPA into phosphatidic acid (PA or 1,2-diacyl-sn-glycerol 3-phosphate) by esterifying an acyl-group to the sn-2 position of the glycerol backbone. PA is then transferred to the inner mitochondrial membrane to continue cardiolipin synthesis. Fourth, magnesium-dependent phosphatidate cytidylyltransferase catalyzes the conversion of PA into CDP-diacylglycerol. Fifth, CDP-diacylglycerol--glycerol-3-phosphate 3-phosphatidyltransferase synthesizes phosphatidylglycerophosphate (PGP). Sixth, phosphatidylglycerophosphatase and protein-tyrosine phosphatase dephosphorylates PGP to form phosphatidylglycerol (PG). Last, cardiolipin synthase catalyzes the synthesis of cardiolipin by transferring a phosphatidyl group from a second CDP-diacylglycerol to PG. It requires a divalent metal cation cofactor.

References
PMID 16678169, PMID 21173190, PMID 22409430, PMID 18238778, PMID 16460752, PMID 24549054, PMID 7772607, PMID 14702039, PMID 17974005